One subsystem of 1520815.0 (lanl/friendlyNets), a genome-scale metabolic model of Ruminococcaceae bacterium D5: 5 reactions and 3 genes.
The model file names no subsystems; reactions are grouped by the subsystem or pathway that their identifiers have in BiGG, VMH, KEGG or MetaCyc, so a group may be only a fragment of its pathway.

1. Propanoyl-CoA:carbon-dioxide ligase (ADP-forming), EC 6.4.1.3
   Propionyl-CoA + ATP + H2CO3 => D-methylmalonyl-CoA + ADP + Phosphate + H+  (cytosol)
   Genes: SFI73750.1

2. L-Isoleucine:2-oxoglutarate aminotransferase, EC 2.6.1.42
   L-Isoleucine + 2-Oxoglutarate <=> 3MOP + L-Glutamate  (cytosol)
   Genes: SFI81126.1

3. L-Valine:2-oxoglutarate aminotransferase, EC 2.6.1.42, 2.6.1.6
   L-Valine + 2-Oxoglutarate <=> L-Glutamate + 3-Methyl-2-oxobutanoate  (cytosol)
   Genes: SFI81126.1

4. L-Leucine:2-oxoglutarate aminotransferase, EC 2.6.1.42, 2.6.1.6, 2.6.1.67
   2-Oxoglutarate + L-Leucine <=> 4MOP + L-Glutamate  (cytosol)
   Genes: SFI81126.1

5. acetyl-CoA:propanoyl-CoA 2-C-acetyltransferase, EC 2.3.1.16, 2.3.1.9
   Acetyl-CoA + Propionyl-CoA <=> 2-Methylacetoacetyl-CoA + CoA  (cytosol)
   Genes: SFJ18932.1

Genes: SFI73750.1, SFI81126.1, SFJ18932.1

Subsystem: Valine, leucine and isoleucine degradation